# S-Adenosyl-L-Methionine Cycle (SMP0497549)

Organism: Escherichia coli (strain K12)
Category: Metabolite Pathway / Metabolic
Propagated by homology from SMP0002092

## Description
The S-adenosyl-L-methionine cycle starts with S-adenosyl-L-methionine reacting with (a demethylated methyl donor ) dimethylglycine resulting in the release of a hydrogen ion, a betain (a methylated methyl donor) and a S-adenosyl-L-homocysteine. The s-adenosyl-L-homocysteine reacts with a water molecule through a S-adenosylhomocysteine nucleosidase resulting in the release of a adenine and a ribosyl-L-homocysteine. This compound in turn reacts with a s-ribosylhomocysteine lyase resulting in the release of a l-homocysteine and a autoinducer 2. The L-homocysteine reacts with a N5-methyl-tetrahydropteroyl tri-L-glutamate through a methionine synthase resulting in the release of a tetrahydropteroyl tri-L-glutamate and a methione. The methionine in turn reacts with a water molecule and ATP molecule through a methionine adenosyltransferase resulting in the release of a diphosphate, a phosphate and a s-adenosyl-L-methionine.